One subsystem of AGORA2 Lactobacillus helveticus DPC 4571, a genome-scale metabolic model of Lactobacillus helveticus DPC 4571, version 2.01: 26 reactions and 28 genes.
Reactions are grouped by the subsystem they have in other AGORA2 strains.

1. 6-phospho-beta-glucosidase, EC 3.2.1.86
   H2O + Salicin 6-phosphate -> 2-(Hydroxymethyl)phenol + D-Glucose 6-phosphate  (cytoplasm)
   Genes: 405566.17.peg.991 or 405566.17.peg.978 or 405566.17.peg.814 or 405566.17.peg.813

2. alpha-D-Glucose 6-phosphate ketol-isomerase, EC 5.3.1.9
   D-Glucose 6-phosphate <-> beta-D-glucose 6-phosphate  (cytoplasm)
   Genes: 405566.17.peg.841

3. beta-D-Glucose 6-phosphate ketol-isomerase, EC 5.3.1.9
   beta-D-glucose 6-phosphate <-> D-Fructose 6-phosphate  (cytoplasm)
   Genes: 405566.17.peg.841

4. Phosphofructokinase, EC 2.7.1.11
   ATP + D-Fructose 6-phosphate -> ADP + D-Fructose 1,6-bisphosphate + H+  (cytoplasm)
   Genes: 405566.6.1095_22.peg

5. Fructose-Bisphosphate Aldolase, EC 4.1.2.13
   D-Fructose 1,6-bisphosphate <-> Dihydroxyacetone phosphate + Glyceraldehyde 3-phosphate  (cytoplasm)
   Genes: 405566.6.1793_5.peg

6. Triose-Phosphate Isomerase, EC 5.3.1.1
   Dihydroxyacetone phosphate <-> Glyceraldehyde 3-phosphate  (cytoplasm)
   Genes: 405566.6.774_45.peg

7. Glyceraldehyde-3-Phosphate Dehydrogenase, EC 1.2.1.12, 1.2.1.59
   Glyceraldehyde 3-phosphate + NAD+ + phosphate <-> 3-Phospho-D-glyceroyl phosphate + H+ + NADH  (cytoplasm)
   Genes: 405566.6.772_11.peg

8. D-Glyceraldehyde-3-phosphate:NADP+ oxidoreductase(phosphorylating), EC 1.2.1.13, 1.2.1.59
   Glyceraldehyde 3-phosphate + NADP+ + phosphate <-> 3-Phospho-D-glyceroyl phosphate + H+ + NADPH  (cytoplasm)
   Genes: 405566.6.1834_12.peg

9. Phosphoglycerate Kinase, EC 2.7.2.3
   3-Phospho-D-glycerate + ATP <-> 3-Phospho-D-glyceroyl phosphate + ADP  (cytoplasm)
   Genes: 405566.6.773_30.peg

10. Glucose-6-Phosphate Isomerase, EC 5.3.1.9
   D-Glucose 6-phosphate <-> D-Fructose 6-phosphate  (cytoplasm)
   Genes: 405566.6.826_27.peg

11. phosphoglucomutase, EC 5.4.2.2
   beta D-Glucose 1-phosphate <-> beta-D-glucose 6-phosphate  (cytoplasm)
   Genes: 405566.17.peg.2138

12. Phosphoglucomutase, EC 5.4.2.2, 5.4.2.5, 5.4.2.8
   D-Glucose 1-phosphate <-> D-Glucose 6-phosphate  (cytoplasm)

13. Salicin 6 phosphate glucohydrolase, EC 3.2.1.86
   H2O + Salicin 6-phosphate -> 2-(Hydroxymethyl)phenol + beta-D-glucose 6-phosphate  (cytoplasm)
   Genes: 405566.17.peg.991 or 405566.17.peg.978 or 405566.17.peg.814 or 405566.17.peg.813

14. Arbutin 6-phosphate glucohydrolase, EC 3.2.1.86
   Arbutin 6-phosphate + H2O -> D-Glucose 6-phosphate + Hydroquinone  (cytoplasm)
   Genes: 405566.17.peg.991 or 405566.17.peg.978 or 405566.17.peg.814 or 405566.17.peg.813

15. Arbutin 6-phosphate glucohydrolase, EC 3.2.1.86
   Arbutin 6-phosphate + H2O -> beta-D-glucose 6-phosphate + Hydroquinone  (cytoplasm)
   Genes: 405566.17.peg.991 or 405566.17.peg.978 or 405566.17.peg.814 or 405566.17.peg.813

16. alcohol dehydrogenase (ethanol), EC 1.1.1.1, 1.1.1.71
   Ethanol + NAD+ <-> Acetaldehyde + H+ + NADH  (cytoplasm)
   Genes: 405566.17.peg.514 or 405566.17.peg.517

17. 6-phospho-beta-glucosidase, EC 3.2.1.86
   6-Phospho-beta-D-glucosyl-(1,4)-D-glucose + H2O -> D-Glucose 6-phosphate + D-glucose  (cytoplasm)
   Genes: 405566.17.peg.991 or 405566.17.peg.978 or 405566.17.peg.814 or 405566.17.peg.813

18. aldose 1-epimerase (glucose), reversible, EC 5.1.3.3
   beta D-glucose <-> D-glucose  (cytoplasm)
   Genes: 405566.17.peg.1597

19. Hexokinase (D-Glucose:ATP), EC 2.7.1.1, 2.7.1.2
   ATP + D-glucose -> ADP + D-Glucose 6-phosphate + H+  (cytoplasm)

20. Enolase, EC 4.2.1.11
   D-Glycerate 2-phosphate <-> H2O + Phosphoenolpyruvate  (cytoplasm)
   Genes: 405566.6.986_3.peg

21. Pyruvate Kinase, EC 2.7.1.40
   ADP + H+ + Phosphoenolpyruvate -> ATP + Pyruvate  (cytoplasm)
   Genes: 405566.6.1096_36.peg

22. L-Lactate Dehydrogenase, EC 1.1.1.27
   L-lactate + NAD+ <-> H+ + NADH + Pyruvate  (cytoplasm)
   Genes: 405566.17.peg.307 or 405566.17.peg.1037

23. fructose-1-phosphate kinase, EC 2.7.1.56
   ATP + D-Fructose 1-phosphate -> ADP + D-Fructose 1,6-bisphosphate + H+  (cytoplasm)
   Genes: 405566.17.peg.1973

24. pyruvate dehydrogenase (dihydrolipoamide dehydrogenase), EC 1.8.1.4
   dihydrolipoamide + NAD+ -> H+ + lipoamide + NADH  (cytoplasm)
   Genes: 405566.17.peg.1259 or 405566.17.peg.2105

25. Phosphofructokinase, EC 2.7.1.11
   ATP + D-Tagatose 6-phosphate -> ADP + H+ + D-Tagatose 1,6-biphosphate  (cytoplasm)
   Genes: 405566.17.peg.1112 or 405566.17.peg.1973

26. Phosphoglycerate Mutase, EC 5.4.2.1, 5.4.2.11, 5.4.2.12
   D-Glycerate 2-phosphate <-> 3-Phospho-D-glycerate  (cytoplasm)
   Genes: 405566.6.1990_33.peg or 405566.6.210_33.peg or 405566.6.368_33.peg or 405566.6.50_33.peg

Subsystem: Glycolysis/gluconeogenesis